AGORA2 Escherichia coli O157 H7 str EC4045: Tetrahydrobiopterin metabolism
Organism: Escherichia coli O157 H7 str EC4045
3 reactions and 2 genes.

- 6,7-dihydrobiopterin + proton + Nicotinamide adenine dinucleotide - reduced => Nicotinamide adenine dinucleotide + 5,6,7,8-tetrahydrobiopterin in the cytosol. 6, 7-Dihydropteridine Reductase (EC 1.5.1.34), encoded by ECH7EC4045_RS10235.
- GTP + Water => 7,8-dihydroneopterin 3-triphosphate(4-) + Formate + proton in the cytosol. GTP Cyclohydrolase I (EC 3.5.4.16), encoded by 444448.5.188_1.peg.
- 6,7-dihydrobiopterin + proton + Nicotinamide adenine dinucleotide phosphate - reduced => Nicotinamide adenine dinucleotide phosphate + 5,6,7,8-tetrahydrobiopterin in the cytosol. NADPH:6, 7-Dihydropteridine Oxidoreductase Ec:1.5.1.34, encoded by ECH7EC4045_RS10235.